KBase model GCF_000025605.1: Inorganic Ion Transport and Metabolism
Organism: Thermocrinis albus DSM 14484
7 reactions and 10 genes.
The model file names no subsystems; reactions are grouped by the subsystem or pathway that their identifiers have in BiGG, VMH, KEGG or MetaCyc, so a group may be only a fragment of its pathway.

1. Cadmium-translocating P-type ATPase (rxn05516_c0), EC 3.6.3.3, 3.6.3.46, 3.A.3.-.-
   H2O [cytosol] + ATP [cytosol] + Cd2+ [cytosol] → ADP [cytosol] + Phosphate [cytosol] + H+ [cytosol] + Cd2+ [extracellular space]
   Genes: THAL_RS00990

2. iron (II) transport via ABC system (rxn05555_c0)
   H2O [cytosol] + ATP [cytosol] + Fe2+ [extracellular space] → ADP [cytosol] + Phosphate [cytosol] + H+ [cytosol] + Fe2+ [cytosol]
   Genes: THAL_RS01120

3. phosphate-transporting ATPase (rxn05145_c0), EC 3.6.3.27, 3.A.1.7.-, 7.3.2.1
   H2O [cytosol] + ATP [cytosol] + Phosphate [extracellular space] ⇌ ADP [cytosol] + 2 Phosphate [cytosol] + H+ [cytosol]
   Genes: THAL_RS01015 and THAL_RS01000 and THAL_RS01005 and THAL_RS01010

4. zinc transport via ABC system (rxn05150_c0), EC 3.A.1.15.-, 7.2.2.s
   H2O [cytosol] + ATP [cytosol] + Zn2+ [extracellular space] → ADP [cytosol] + Phosphate [cytosol] + Zn2+ [cytosol] + H+ [cytosol]
   Genes: THAL_RS07335 and THAL_RS01475 and THAL_RS05535 and THAL_RS05530

5. ATP phosphohydrolase (ferric-ion-transporting) (rxn05195_c0), EC 3.6.3.30, 7.2.2.e
   H2O [cytosol] + ATP [cytosol] + fe3 [extracellular space] → ADP [cytosol] + Phosphate [cytosol] + H+ [cytosol] + fe3 [cytosol]

6. Mercury (Hg+2) ABC transporter (rxn10343_c0)
   H2O [cytosol] + ATP [cytosol] + Hg2+ [cytosol] → ADP [cytosol] + Phosphate [cytosol] + H+ [cytosol] + Hg2+ [extracellular space]
   Genes: THAL_RS00990

7. Hydrogen sulfide oxidation (rxn08688_c0)
   Sulfate + H+ → 2 O2 + H2S  (cytosol)